Histidine metabolism - Lacticaseibacillus rhamnosus ATCC 8530
KEGG pathway lra00340
Organism: Lacticaseibacillus rhamnosus ATCC 8530 (Prokaryotes > Bacteria > Bacilli > Lacticaseibacillus)
Derived from the reference map by orthology, which does not show that the pathway is active here.
Class: Metabolism > Amino acid metabolism

## Histidine biosynthesis, PRPP => histidine (module M00026, complete in this genome)
(1) 5-Phospho-alpha-D-ribose 1-diphosphate <=> 1-(5-Phospho-D-ribosyl)-ATP. 1-(5-Phospho-D-ribosyl)-ATP + Diphosphate <=> ATP + 5-Phospho-alpha-D-ribose 1-diphosphate (R01071, EC 2.4.2.17). Catalysed by ATP phosphoribosyltransferase: hisG (LRHK_1444); ATP phosphoribosyltransferase regulatory subunit: LRHK_1445.
(2) 1-(5-Phospho-D-ribosyl)-ATP => Phosphoribosyl-AMP. 1-(5-Phospho-D-ribosyl)-ATP + H2O <=> Phosphoribosyl-AMP + Diphosphate (R04035, EC 3.6.1.31). Catalysed by phosphoribosyl-ATP pyrophosphohydrolase: hisE (LRHK_1436).
(3) Phosphoribosyl-AMP => 5-(5-Phospho-D-ribosylaminoformimino)-1-(5-phosphoribosyl)-imidazole-4-carboxamide. Phosphoribosyl-AMP + H2O <=> 5-(5-Phospho-D-ribosylaminoformimino)-1-(5-phosphoribosyl)-imidazole-4-carboxamide (R04037, EC 3.5.4.19). Catalysed by phosphoribosyl-AMP cyclohydrolase: LRHK_1437.
(4) 5-(5-Phospho-D-ribosylaminoformimino)-1-(5-phosphoribosyl)-imidazole-4-carboxamide <=> N-(5'-Phospho-D-1'-ribulosylformimino)-5-amino-1-(5''-phospho-D-ribosyl)-4-imidazolecarboxamide (R04640, EC 5.3.1.16). Catalysed by phosphoribosylformimino-5-aminoimidazole carboxamide ribotide isomerase: LRHK_1439.
(5) N-(5'-Phospho-D-1'-ribulosylformimino)-5-amino-1-(5''-phospho-D-ribosyl)-4-imidazolecarboxamide => D-erythro-1-(Imidazol-4-yl)glycerol 3-phosphate. N-(5'-Phospho-D-1'-ribulosylformimino)-5-amino-1-(5''-phospho-D-ribosyl)-4-imidazolecarboxamide + L-Glutamine <=> D-erythro-1-(Imidazol-4-yl)glycerol 3-phosphate + 1-(5'-Phosphoribosyl)-5-amino-4-imidazolecarboxamide + L-Glutamate (R04558, EC 4.3.2.10). Catalysed by imidazole glycerol-phosphate synthase subunit HisF: hisF (LRHK_1438); imidazole glycerol-phosphate synthase subunit HisH: hisH (LRHK_1440).
(6) D-erythro-1-(Imidazol-4-yl)glycerol 3-phosphate => 3-(Imidazol-4-yl)-2-oxopropyl phosphate. D-erythro-1-(Imidazol-4-yl)glycerol 3-phosphate <=> 3-(Imidazol-4-yl)-2-oxopropyl phosphate + H2O (R03457, EC 4.2.1.19). Catalysed by imidazoleglycerol-phosphate dehydratase: LRHK_1441.
(7) 3-(Imidazol-4-yl)-2-oxopropyl phosphate <=> L-Histidinol phosphate. L-Histidinol phosphate + 2-Oxoglutarate <=> 3-(Imidazol-4-yl)-2-oxopropyl phosphate + L-Glutamate (R03243, EC 2.6.1.9). Catalysed by histidinol-phosphate aminotransferase: hisC (LRHK_1435), hisC (LRHK_1446).
(8) L-Histidinol phosphate => L-Histidinol. L-Histidinol phosphate + H2O <=> L-Histidinol + Orthophosphate (R03013, EC 3.1.3.15). Catalysed by histidinol-phosphatase (PHP family): LRHK_1216.
(9) L-Histidinol => L-Histidinal. L-Histidinol + NAD+ <=> L-Histidinal + NADH + H+ (R03012, EC 1.1.1.23). Catalysed by histidinol dehydrogenase: hisD (LRHK_1443).
(10) L-Histidinal => L-Histidine. L-Histidinal + H2O + NAD+ <=> L-Histidine + NADH + H+ (R01163, EC 1.1.1.23). Catalysed by histidinol dehydrogenase: hisD.

## Further reactions
* L-Glutamate + L-Cysteine => gamma-L-Glutamyl-L-cysteine. ATP + L-Glutamate + L-Cysteine <=> ADP + Orthophosphate + gamma-L-Glutamyl-L-cysteine (R00894, EC 6.3.2.2). Catalysed by glutamate---cysteine ligase: gshAB (LRHK_1206).

## Modules complete in this genome
* Histidine biosynthesis, PRPP => histidine (M00026)
